SRR9220198.asm1 (Gibbons-Lab/2021_microbiome_course_data): Purine metabolism
Organism: an organism or community that the file does not name
12 reactions and 8 genes.
The model file names no subsystems; reactions are grouped by the subsystem or pathway that their identifiers have in BiGG, VMH, KEGG or MetaCyc, so a group may be only a fragment of its pathway.

1. DGTP:pyruvate 2-O-phosphotransferase, cytosol, EC 2.7.1.40
   DGDP + H+ + Phosphoenolpyruvate => DGTP + Pyruvate  (cytosol)
   Genes: k141_2_238

2. ANTDR
   ATP + Reduced FMN => DATP + FMN C17H19N4O9P + H2O  (cytosol)
   Genes: k141_11_17

3. AP3S
   ADP + ATP + 4 H+ => P1,P3-Bis(5-adenosyl) triphosphate + Diphosphate  (cytosol)
   Genes: k141_23_59

4. TPHAP
   H2O + P1,P3-Bis(5-adenosyl) triphosphate => ADP + AMP + 5 H+  (cytosol)

5. ATAH_1
   Allantoate + H2O <=> (-)-Ureidoglycolate + Urea  (cytosol)

6. Deoxyguanosine kinase, EC 2.7.1.113, 2.7.1.145, 2.7.1.74
   ATP + Deoxyguanosine => ADP + DGMP + H+  (cytosol)
   Genes: k141_2_82

7. GDPDPKE
   ATP + GTP + 6 H+ => AMP + PppGpp  (cytosol)
   Genes: k141_21_35 or k141_21_65

8. GDTPR
   H2O + PppGpp => 8 H+ + Phosphate + Guanosine 3',5'-bis(diphosphate)  (cytosol)
   Genes: k141_21_65 or k141_2_207

9. PPGPPDPE
   H2O + PppGpp => GTP + 7 H+ + Diphosphate  (cytosol)
   Genes: k141_21_35

10. Ribosylpyrimidine nucleosidase, EC 3.2.2.1, 3.2.2.8
   Guanosine + H2O => Guanine + D-Ribose  (cytosol)
   Genes: k141_2_59

11. RNTR2_2
   Reduced FMN + GTP => DGTP + FMN C17H19N4O9P + H2O  (cytosol)
   Genes: k141_11_17

12. DATP:pyruvate O2-phosphotransferase Purine metabolism EC:2.7.1.40
   DADP + H+ + Phosphoenolpyruvate => DATP + Pyruvate  (cytosol)
   Genes: k141_2_238